Cardiolipin Biosynthesis CL(i-13:0/i-16:0/i-20:0/i-16:0) (SMP0058447, PW059372)

Organism: Homo sapiens
Category: Disease

Description
Cardiolipin (CL) is an important component of the inner mitochondrial membrane where it constitutes about 20% of the total lipid composition. It is essential for the optimal function of numerous enzymes that are involved in mitochondrial energy metabolism. (Wikipedia) Cardiolipin biosynthesis occurs mainly in the mitochondria, but there also exists an alternative synthesis route for CDP-diacylglycerol that takes place in the endoplasmic reticulum. This second route may supplement this pathway. All membrane-localized enzymes are coloured dark green in the image. First, dihydroxyacetone phosphate (or glycerone phosphate) from glycolysis is used by the cytosolic enzyme glycerol-3-phosphate dehydrogenase [NAD(+)] to synthesize sn-glycerol 3-phosphate. Second, the mitochondrial outer membrane enzyme glycerol-3-phosphate acyltransferase esterifies an acyl-group to the sn-1 position of sn-glycerol 3-phosphate to form 1-acyl-sn-glycerol 3-phosphate (lysophosphatidic acid or LPA). Third, the enzyme 1-acyl-sn-glycerol-3-phosphate acyltransferase converts LPA into phosphatidic acid (PA or 1,2-diacyl-sn-glycerol 3-phosphate) by esterifying an acyl-group to the sn-2 position of the glycerol backbone. PA is then transferred to the inner mitochondrial membrane to continue cardiolipin synthesis. Fourth, magnesium-dependent phosphatidate cytidylyltransferase catalyzes the conversion of PA into CDP-diacylglycerol. Fifth, CDP-diacylglycerol--glycerol-3-phosphate 3-phosphatidyltransferase synthesizes phosphatidylglycerophosphate (PGP). Sixth, phosphatidylglycerophosphatase and protein-tyrosine phosphatase dephosphorylates PGP to form phosphatidylglycerol (PG). Last, cardiolipin synthase catalyzes the synthesis of cardiolipin by transferring a phosphatidyl group from a second CDP-diacylglycerol to PG. It requires a divalent metal cation cofactor. Newly synthesized cardiolipins undergo remodeling, a process carried out by the enzyme tafazzin. A mutated tafazzin gene disrupts this post-synthetic remodeling and causes Barth syndrome (BTHS), an X-linked human disease (PMID: 16973164). BTHS patients seem to lack acyl specificity and consequently, many potential cardiolipin species can exist (PMID: 16226238).

Reactions and transport
1. NADH + Dihydroxyacetone phosphate + Hydrogen Ion => NAD + Glycerol 3-phosphate; catalysed by Glycerol-3-phosphate dehydrogenase [NAD(+)], cytoplasmic (GPD1)
2. Isotridecanoyl-CoA + Glycerol 3-phosphate => Coenzyme A + LPA(i-13:0/0:0); catalysed by Glycerol-3-phosphate acyltransferase 1, mitochondrial (GPAM)
3. LPA(i-13:0/0:0) + Isohexadecanoyl-CoA => Coenzyme A + PA(i-13:0/i-16:0); catalysed by 1-acyl-sn-glycerol-3-phosphate acyltransferase epsilon (AGPAT5)
4. PA(i-13:0/i-16:0) + Cytidine triphosphate => CDP-DG(i-13:0/i-16:0) + Pyrophosphate; catalysed by Phosphatidate cytidylyltransferase 2 (CDS2); EC 2.7.7.41
5. CDP-DG(i-13:0/i-16:0) + Glycerol 3-phosphate => Cytidine monophosphate + PGP(i-13:0/i-16:0); catalysed by CDP-diacylglycerol--glycerol-3-phosphate 3-phosphatidyltransferase, mitochondrial (PGS1); EC 2.7.8.5
6. Water + PGP(i-13:0/i-16:0) => PG(i-13:0/i-16:0) + Phosphate; catalysed by Phosphatidylglycerophosphatase and protein-tyrosine phosphatase 1 (PTPMT1)
7. PG(i-13:0/i-16:0) + CDP-DG(i-20:0/i-16:0) => Cytidine monophosphate + CL(i-13:0/i-16:0/i-20:0/i-16:0); catalysed by Cardiolipin synthase (CRLS1)

Linked pathways
Glycolysis via Dihydroxyacetone phosphate

Proteins
Phosphatidate cytidylyltransferase 2 (CDS2, O95674); Cardiolipin synthase (CRLS1, Q9UJA2); CDP-diacylglycerol--glycerol-3-phosphate 3-phosphatidyltransferase, mitochondrial (PGS1, Q32NB8); Glycerol-3-phosphate acyltransferase 1, mitochondrial (GPAM, Q9HCL2); Glycerol-3-phosphate dehydrogenase [NAD(+)], cytoplasmic (GPD1, P21695); Phosphatidylglycerophosphatase and protein-tyrosine phosphatase 1 (PTPMT1, Q8WUK0); 1-acyl-sn-glycerol-3-phosphate acyltransferase epsilon (AGPAT5, Q9NUQ2)

Metabolites
CDP-DG(i-13:0/i-16:0); CDP-DG(i-20:0/i-16:0); CL(i-13:0/i-16:0/i-20:0/i-16:0); Coenzyme A; Cytidine monophosphate; Cytidine triphosphate; Dihydroxyacetone phosphate; Glycerol 3-phosphate; Hydrogen Ion; Isohexadecanoyl-CoA; Isotridecanoyl-CoA; LPA(i-13:0/0:0); NAD; NADH; PA(i-13:0/i-16:0); PG(i-13:0/i-16:0); PGP(i-13:0/i-16:0); Phosphate; Pyrophosphate; Water

References
PMID 16678169, PMID 21173190, PMID 22409430, PMID 18238778, PMID 16460752, PMID 24549054, PMID 7772607, PMID 14702039, PMID 17974005